Pathway: Other types of O-glycan biosynthesis - Streptomyces sp. CMC78
KEGG pathway stcm00514
Organism: Streptomyces sp. CMC78 (Prokaryotes > Bacteria > Actinomycetota > Streptomyces)
The steps and any description are KEGG's general ones. This genome's genes are matched to them by orthology.
Only part of this genome's gene assignments is listed here.
Class: Metabolism > Glycan biosynthesis and metabolism

O-linked glycosylation is the attachment of monosaccharides to the hydroxyl groups of amino acids, mostly serine and threonine, and is found in eukaryotes, archaea and bacteria. O-glycans exhibit diverse types of modifications where the innermost monosaccharide is N-acetylgalactosamine (map00512), mannose in mammals (map00515), and others (this map) including N-acetylglucosamine, fucose, glucose, galactose, mannose in yeast and arabinose in plants.

## Reactions
- Dolichyl phosphate D-mannose + [Protein]-L-serine <=> Dolichyl phosphate + G13027 (R07620, EC 2.4.1.109). Catalysed by dolichyl-phosphate-mannose-protein mannosyltransferase: SCMC78_44740.
